Valine, leucine and isoleucine biosynthesis in Paracoccus denitrificans
Subsystem of Paracoccus_denitrificans (SergioBordel/ModelParacoccus), a genome-scale metabolic model of Paracoccus denitrificans. It holds 9 reactions and 8 genes.
The model file names no subsystems; reactions are grouped by the subsystem or pathway that their identifiers have in BiGG, VMH, KEGG or MetaCyc, so a group may be only a fragment of its pathway.

1. 3-Isopropylmalate hydro-lyase (rxn02811_c0), EC 4.2.1.33
   3-Isopropylmalate <=> H2O + 2-Isopropylmaleate  (cytosol_0)

2. 2-Isopropylmalate hydro-lyase (rxn02789_c0), EC 4.2.1.33
   2-Isopropylmalate <=> H2O + 2-Isopropylmaleate  (cytosol_0)
   Genes: 6666666.653812.peg.2589 or 6666666.653812.peg.2587

3. 2 3 Dihydroxy 3 methylpentanoate hydro lyase (rxn03437_c0), EC 4.2.1.9
   2,3-Dihydroxy-3-methylvalerate => H2O + 3MOP  (cytosol_0)
   Genes: 6666666.653812.peg.3018 or 6666666.653812.peg.2031

4. L-Valine:pyruvate aminotransferase (rxn00904_c0), EC 2.6.1.66
   Pyruvate + L-Valine <=> L-Alanine + 3-Methyl-2-oxobutanoate  (cytosol_0)
   Genes: 6666666.653812.peg.1860

5. acetyl CoA 3 methyl 2 oxobutanoate C acetyltransferase thioester hydrolysing carboxymethyl forming (rxn00902_c0), EC 2.3.3.13, 4.1.3.12
   H2O + Acetyl-CoA + 3-Methyl-2-oxobutanoate => CoA + H+ + 2-Isopropylmalate  (cytosol_0)
   Genes: 6666666.653812.peg.4175

6. 2R 3S 3 methylmalate NAD plus oxidoreductase (rxn00735_c0), EC 1.1.1.85
   NADH + CO2 + 2-Oxobutyrate <=> NAD + D-erythro-3-Methylmalate  (cytosol_0)
   Genes: 6666666.653812.peg.452

7. 3-Isopropylmalate:NAD+ oxidoreductase (rxn03062_c0), EC 1.1.1.85
   NAD + 3-Isopropylmalate <=> NADH + H+ + 2-isopropyl-3-oxosuccinate  (cytosol_0)
   Genes: 6666666.653812.peg.452

8. 2-Oxo-4-methyl-3-carboxypentanoate decarboxylation (rxn01208_c0)
   H+ + 2-isopropyl-3-oxosuccinate => CO2 + 4MOP  (cytosol_0)

9. pyruvate 2 oxobutanoate acetaldehydetransferase decarboxylating (rxn08043_c0), EC 2.2.1.6
   Pyruvate + H+ + 2-Oxobutyrate <=> CO2 + 2-Aceto-2-hydroxybutanoate  (cytosol_0)
   Genes: 6666666.653812.peg.3806

Genes: 6666666.653812.peg.3018, 6666666.653812.peg.2031, 6666666.653812.peg.4175, 6666666.653812.peg.1860, 6666666.653812.peg.452, 6666666.653812.peg.2589, 6666666.653812.peg.2587, 6666666.653812.peg.3806